Lipids in Pyramidobacter piscolens W5455
Subsystem of EMBL GEMs Pyramidobacter piscolens W5455, a genome-scale metabolic model of Pyramidobacter piscolens W5455. It holds 3 reactions and 1 gene.
The model file names no subsystems; reactions are grouped by the subsystem or pathway that their identifiers have in BiGG, VMH, KEGG or MetaCyc, so a group may be only a fragment of its pathway.

1. Acetyl CoA C acyltransferase  decanoyl CoA (ACACT5r_1), EC 2.3.1.16
   Acetyl-CoA + Decanoyl CoA <=> 3-Oxododecanoyl-CoA + CoA  (cytosol)

2. Acyl CoA dehydrogenase  2 methylbutnoyl CoA (ACOAD20), EC 1.3.99.2
   O2 + 2 2-Methylbutanoyl-CoA => 2 H2O + 2 Trans-2-Methylbut-2-enoyl-CoA  (cytosol)
   Genes: WP_009165378.1

3. Acyl CoA dehydrogenase  decanoyl CoA (ACOAD4_1), EC 1.1.1, 1.3.99.3
   NAD+ + Decanoyl CoA <=> Trans-Dec-2-enoyl-CoA + H+ + NADH  (cytosol)
   Genes: WP_009165378.1